One subsystem of AGORA2 Salmonella enterica subsp enterica serovar Enteritidis str CDC 2010K 1811, a genome-scale metabolic model of Salmonella enterica subsp enterica serovar Enteritidis str CDC 2010K 1811, version 2.01: 3 reactions and 2 genes.

- NADH + 2 Nitric oxide + 2 O2 -> H+ + NAD+ + 2 Nitrate in the cytosol. nitric oxide dioxygenase (EC 1.14.12.17), encoded by 886722.3.1037_88.peg. MetaNetX MNXR3849.
- NADPH + 2 Nitric oxide + 2 O2 -> H+ + NADP+ + 2 Nitrate in the cytosol. nitric oxide dioxygenase (EC 1.14.12.17), encoded by 886722.3.1037_88.peg. MetaNetX MNXR3850.
- H2O + 2 H+ + (-)-Ureidoglycolate -> CO2 + glyoxylate + 2 Ammonium in the cytosol. Ureidoglycolate hydrolase (EC 3.5.3.19), encoded by SEEE1811_RS31440. MetaNetX MNXR84388.

Genes: 886722.3.1037_88.peg, SEEE1811_RS31440

Subsystem: Nitrogen metabolism